One subsystem of EMBL GEMs Cupriavidus metallidurans CH34, a genome-scale metabolic model of Cupriavidus metallidurans CH34: 140 reactions and 132 genes.
The model file names no subsystems; reactions are grouped by the subsystem or pathway that their identifiers have in BiGG, VMH, KEGG or MetaCyc, so a group may be only a fragment of its pathway.

reaction | equation | compartment | EC | gene rule | PMID
4-amino-4-deoxychorismate synthase | Chorismate + L-Glutamine -> 4-amino-4-deoxychorismate + L-Glutamate | cytosol | 2.6.1.85 | WP_049799786.1 | -
4-aminobenzoate synthase | 4-amino-4-deoxychorismate -> 4-Aminobenzoate + H+ + Pyruvate | cytosol | 4.1.3.38 | WP_011516558.1 or WP_049799786.1 | -
Dihydropteroate synthase | 4-Aminobenzoate + 6-hydroxymethyl-dihydropterin pyrophosphate -> Dihydropteroate + Diphosphate | cytosol | 2.5.1.15 | WP_011516894.1 | -
Dihydrofolate synthase | ATP + Dihydropteroate + L-Glutamate -> ADP + 7,8-Dihydrofolate + H+ + Phosphate | cytosol | 6.3.2.17 | WP_011517053.1 | -
Dihydrofolate reductase | 7,8-Dihydrofolate + H+ + NADPH <-> NADP+ + 5,6,7,8-Tetrahydrofolate | cytosol | 1.5.1.3 | WP_011517149.1 or WP_011519508.1 | -
1-deoxy-D-xylulose 5-phosphate synthase | Glyceraldehyde 3-phosphate + H+ + Pyruvate -> CO2 + 1-deoxy-D-xylulose 5-phosphate | cytosol | 2.2.1.7 | WP_011517195.1 | -
1-deoxy-D-xylulose reductoisomerase | 1-deoxy-D-xylulose 5-phosphate + H+ + NADPH -> 2-C-methyl-D-erythritol 4-phosphate + NADP+ | cytosol | 1.1.1.267 | WP_011516191.1 | -
2-C-methyl-D-erythritol 4-phosphate cytidylyltransferase | 2-C-methyl-D-erythritol 4-phosphate + CTP + H+ -> 4-(cytidine 5'-diphospho)-2-C-methyl-D-erythritol + Diphosphate | cytosol | 2.7.7.60 | ispD [WP_008651553_1] | -
4-(cytidine 5'-diphospho)-2-C-methyl-D-erythritol kinase | 4-(cytidine 5'-diphospho)-2-C-methyl-D-erythritol + ATP -> 2-phospho-4-(cytidine 5'-diphospho)-2-C-methyl-D-erythritol + ADP + H+ | cytosol | 2.7.1.148 | WP_011515178.1 | -
2-C-methyl-D-erythritol 2,4-cyclodiphosphate synthase | 2-phospho-4-(cytidine 5'-diphospho)-2-C-methyl-D-erythritol -> 2-C-methyl-D-erythritol 2,4-cyclodiphosphate + CMP | cytosol | 4.6.1.12 | WP_011516680.1 | -
2C-methyl-D-erythritol 2,4 cyclodiphosphate dehydratase | 2-C-methyl-D-erythritol 2,4-cyclodiphosphate + NADH -> 1-hydroxy-2-methyl-2-(E)-butenyl 4-diphosphate + H2O + NAD+ | cytosol | - | WP_011516819.1 or WP_011518109.1 | -
1-hydroxy-2-methyl-2-(E)-butenyl 4-diphosphate reductase (dmpp) | H+ + 1-hydroxy-2-methyl-2-(E)-butenyl 4-diphosphate + NADH -> Dimethylallyl diphosphate + H2O + NAD+ | cytosol | 1.17.1.2 | rpsA [WP_008643658_1] or WP_011517422.1 | -
Dimethylallyltranstransferase | Dimethylallyl diphosphate + Isopentenyl diphosphate -> Geranyl diphosphate + Diphosphate | cytosol | 2.5.1.1 | WP_085960490.1 | -
Geranyltranstransferase | Geranyl diphosphate + Isopentenyl diphosphate -> Farnesyl diphosphate + Diphosphate | cytosol | 2.5.1.10 | WP_011516672.1 or WP_085960490.1 | -
Heme O synthase | Farnesyl diphosphate + H2O + Protoheme -> Heme O + Diphosphate | cytosol | 2.5.1.- | WP_011515160.1 | -
Octaprenyl pyrophosphate synthase | Farnesyl diphosphate + 5 Isopentenyl diphosphate -> All-trans-Octaprenyl diphosphate + 5 Diphosphate | cytosol | 2.5.1.90 | WP_049799754.1 | -
1,4-dihydroxy-2-naphthoate octaprenyltransferase | 1,4-Dihydroxy-2-naphthoate + All-trans-Octaprenyl diphosphate -> 2-Demethylmenaquinone 8 + CO2 + H+ + Diphosphate | cytosol | - | - | -
S-adenosylmethione:2-demethylmenaquinone methyltransferase | 2-Demethylmenaquinone 8 + S-Adenosyl-L-methionine -> S-Adenosyl-L-homocysteine + H+ + Menaquinone 8 | cytosol | - | WP_011515248.1 or WP_029308091.1 | -
L-aspartate oxidase | L-Aspartate + Menaquinone 8 -> H+ + Iminoaspartate + Menaquinol 8 | cytosol | - | WP_011518794.1 | -
Quinolinate synthase | Dihydroxyacetone phosphate + Iminoaspartate -> 2 H2O + Phosphate + Quinolinate | cytosol | 2.5.1.72 | WP_011517426.1 | -
Nicotinate-nucleotide diphosphorylase (carboxylating) | 2 H+ + 5-Phospho-alpha-D-ribose 1-diphosphate + Quinolinate -> CO2 + Nicotinate D-ribonucleotide + Diphosphate | cytosol | 2.4.2.19 | WP_011517425.1 | -
Hydroxybenzoate octaprenyltransferase | 4-Hydroxybenzoate + All-trans-Octaprenyl diphosphate -> 3-Octaprenyl-4-hydroxybenzoate + Diphosphate | cytosol | 2.5.1.39 | WP_011517480.1 | -
Octaprenyl-hydroxybenzoate decarboxylase | 3-Octaprenyl-4-hydroxybenzoate + H+ -> 2-Octaprenylphenol + CO2 | cytosol | 4.1.1.98 | WP_011517686.1 or WP_029309737.1 or (WP_011517686.1 and WP_029309737.1) | -
2-Octaprenylphenol hydroxylase | 2-Octaprenylphenol + 0.5 O2 -> 2-Octaprenyl-6-hydroxyphenol | cytosol | - | WP_011515251.1 | -
Undecaprenyl diphosphate synthase | Farnesyl diphosphate + 8 Isopentenyl diphosphate -> 8 Diphosphate + Undecaprenyl diphosphate | cytosol | 2.5.1, 2.5.1.31, 2.5.1. | WP_011516189.1 | -
1-hydroxy-2-methyl-2-(E)-butenyl 4-diphosphate reductase (ipdp) | H+ + 1-hydroxy-2-methyl-2-(E)-butenyl 4-diphosphate + NADH -> H2O + Isopentenyl diphosphate + NAD+ | cytosol | 1.17.1.2 | rpsA [WP_008643658_1] or WP_011517422.1 | -
Pyridoxine 5'-phosphate synthase | 1-deoxy-D-xylulose 5-phosphate + NAD+ + O-Phospho-4-hydroxy-L-threonine -> CO2 + H+ + 2 H2O + NADH + Pyridoxine 5'-phosphate + Phosphate | cytosol | - | WP_011517169.1 or (WP_011515312.1 and WP_011517010.1) | -
Pyridoxine 5'-phosphate oxidase | O2 + Pyridoxine 5'-phosphate -> Hydrogen peroxide + Pyridoxal 5'-phosphate | cytosol | 1.4.3.5 | WP_011517218.1 | -
D-alanine transaminase | D-Alanine + Pyridoxal 5'-phosphate -> Pyridoxamine 5'-phosphate + Pyruvate | cytosol | - | WP_029307301.1 | -
Hypothetical enyme | H2O + Pyridoxamine 5'-phosphate -> Phosphate + Pyridoxamine | cytosol | 3.1.3.74 | - | -
Pyridoxamine kinase | ATP + Pyridoxamine -> ADP + H+ + Pyridoxamine 5'-phosphate | cytosol | 2.7.1.35 | WP_011518609.1 | -
Pyridoxamine 5'-phosphate oxidase | H2O + O2 + Pyridoxamine 5'-phosphate -> Hydrogen peroxide + Ammonium + Pyridoxal 5'-phosphate | cytosol | 1.4.3.5 | WP_011517218.1 | -
Alanine transaminase | L-Alanine + Pyridoxal 5'-phosphate -> Pyridoxamine 5'-phosphate + Pyruvate | cytosol | - | WP_029307301.1 | -
Thiazole phosphate synthesis | ATP + L-Cysteine + 1-deoxy-D-xylulose 5-phosphate + L-Tyrosine -> 4-Methyl-5-(2-phosphoethyl)-thiazole + L-Alanine + AMP + CO2 + H+ + H2O + Diphosphate + 4-Hydroxy-benzyl alcohol | cytosol | - | NDB4MOL1_RS12590 [WP_008648498_1] or WP_011517550.1 | -
Thiamine-phosphate diphosphorylase | 2-Methyl-4-amino-5-hydroxymethylpyrimidine diphosphate + 4-Methyl-5-(2-phosphoethyl)-thiazole + H+ -> Diphosphate + Thiamin monophosphate | cytosol | 2.5.1.3 | WP_011515077.1 or WP_011515079.1 | -
Thiamine-phosphate kinase | ATP + Thiamin monophosphate -> ADP + Thiamine diphosphate | cytosol | 2.7.4.16 | WP_011517550.1 | -
Thiamin pyrophosphatase | H2O + Thiamine diphosphate -> H+ + Phosphate + Thiamin monophosphate | cytosol | 3.6.1.15 | NDB4MOL1_RS01070 [WP_008641895_1] | -
Gamma-glutamylcysteine synthetase | ATP + L-Cysteine + L-Glutamate -> ADP + Gamma-L-Glutamyl-L-cysteine + H+ + Phosphate | cytosol | 6.3.2.2 | - | -
Glutathione synthetase | ATP + Gamma-L-Glutamyl-L-cysteine + Glycine -> ADP + Reduced glutathione + H+ + Phosphate | cytosol | 6.3.2.3 | WP_011515141.1 | -
Formaldehyde glutathione ligase (spontaneous) | Formaldehyde + Reduced glutathione <-> Hydroxymethylglutathione | cytosol | 4.4.1.22 | none (spontaneous) | -
Formaldehyde dehydrogenase | Hydroxymethylglutathione + NAD+ <-> S-Formylglutathione + H+ + NADH | cytosol | 1.1.1, 1.1.1.284 | WP_011519214.1 | -
S-Formylglutathione hydralase | S-Formylglutathione + H2O -> Formate + Reduced glutathione + H+ | cytosol | 3.1.2.12 | WP_011519215.1 | -
Glutathione oxidoreductase | Oxidized glutathione + H+ + NADPH <-> 2 Reduced glutathione + NADP+ | cytosol | 1.8.1.7 | WP_011517970.1 | -
Glutamyl-tRNA synthetase | ATP + L-Glutamate + TRNA (Glu) -> AMP + L-Glutamyl-tRNA(Glu) + Diphosphate | cytosol | 6.1.1.24 | WP_011516848.1 | -
Glutamyl-tRNA reductase | L-Glutamyl-tRNA(Glu) + H+ + NADPH -> L-Glutamate 1-semialdehyde + NADP+ + TRNA (Glu) | cytosol | 1.2.1.70 | WP_029308601.1 | -
Glutamate-1-semialdehyde aminotransferase | L-Glutamate 1-semialdehyde <-> 5-Amino-4-oxopentanoate | cytosol | 5.4.3.8 | WP_011515524.1 | -
Porphobilinogen synthase | 2 5-Amino-4-oxopentanoate -> H+ + 2 H2O + Porphobilinogen | cytosol | 4.2.1.24 | WP_008642991.1 | -
Hydroxymethylbilane synthase | H2O + 4 Porphobilinogen -> Hydroxymethylbilane + 4 Ammonium | cytosol | 4.3.1.8 | WP_011517322.1 | -
Uroporphyrinogen-III synthase | Hydroxymethylbilane -> H2O + Uroporphyrinogen III | cytosol | 4.2.1.75 | WP_011517380.1 | -
Uroporphyrinogen methyltransferase | 2 S-Adenosyl-L-methionine + Uroporphyrinogen III -> 2 S-Adenosyl-L-homocysteine + Dihydrosirohydrochlorin + H+ | cytosol | 2.1.1.107 | WP_011517321.1 or WP_011517380.1 or WP_011517652.1 | -
Sirohydrochlorin dehydrogenase (NAD) | Dihydrosirohydrochlorin + NAD+ -> H+ + NADH + Sirohydrochlorin | cytosol | 1.3.1.76 | WP_011517380.1 | -
Sirohydrochlorin ferrochelatase | Fe2+ + Sirohydrochlorin -> 3 H+ + Siroheme | cytosol | 4.99.1.4 | WP_011517380.1 | -
Uroporphyrinogen decarboxylase (uroporphyrinogen III) | 4 H+ + Uroporphyrinogen III -> 4 CO2 + Coproporphyrinogen III | cytosol | 4.1.1.37 | hemE [WP_008650152_1] | -
Coproporphyrinogen oxidase (O2 required) | Coproporphyrinogen III + 2 H+ + O2 -> 2 CO2 + 2 H2O + Protoporphyrinogen IX | cytosol | 1.3.3.3 | WP_011515623.1 | -
Protoporphyrinogen oxidase (aerobic) | 1.5 O2 + Protoporphyrinogen IX -> 3 H2O + Protoporphyrin | cytosol | 1.3.3.4 | WP_011517505.1 or WP_029308603.1 | -
Ferrochelatase | Fe2+ + Protoporphyrin -> 2 H+ + Protoheme | cytosol | 4.99.1.1 | WP_011515801.1 | -
Oxygen Independent coproporphyrinogen-III oxidase | 2 S-Adenosyl-L-methionine + Coproporphyrinogen III -> 2 CO2 + 2 5'-Deoxyadenosine + 2 L-Methionine + Protoporphyrinogen IX | cytosol | 1.3.99.22 | hemW [WP_008646062_1] or WP_011517904.1 | -
5'-deoxyadenosine nuclosidase | 5'-Deoxyadenosine + H2O -> 5'-deoxyribose + Adenine | cytosol | - | WP_080710401.1 | -
O-Phospho-4-hydroxy-L-threonine:2-oxoglutarate aminotransferase | L-Glutamate + 2-Oxo-3-hydroxy-4-phosphobutanoate <-> 2-Oxoglutarate + O-Phospho-4-hydroxy-L-threonine | cytosol | 2.6.1.52 | serC [WP_008643651_1] | -
S-adenosylmethione:2-demthylmenaquinole methyltransferase (menaquinone 8) | 2-Demethylmenaquinol 8 + S-Adenosyl-L-methionine -> S-Adenosyl-L-homocysteine + H+ + Menaquinol 8 | cytosol | 2.1.1.163 | WP_011515248.1 or WP_011518361.1 | -
4-amino-2-methyl-5-phosphomethylpyrimidine synthetase | 5-amino-1-(5-phospho-D-ribosyl)imidazole + H2O -> 4-Amino-2-methyl-5-phosphomethylpyrimidine + 2 Formate + 4 H+ | cytosol | - | WP_008642628.1 | -
Phosphomethylpyrimidine kinase | 4-Amino-2-methyl-5-phosphomethylpyrimidine + ATP -> 2-Methyl-4-amino-5-hydroxymethylpyrimidine diphosphate + ADP | cytosol | 2.7.4.7 | WP_011515079.1 | -
2-Methyl-4-amino-5-hydroxymethylpyrimidine diphosphatase | 2-Methyl-4-amino-5-hydroxymethylpyrimidine diphosphate + H2O -> 4-Amino-2-methyl-5-phosphomethylpyrimidine + H+ + Phosphate | cytosol | - | NDB4MOL1_RS01070 [WP_008641895_1] | -
4-amino-2-methyl-5-phosphomethylpyrimidine synthetase | 5-amino-1-(5-phospho-D-ribosyl)imidazole + H2O + NAD+ -> 4-Amino-2-methyl-5-phosphomethylpyrimidine + 2 Formate + 3 H+ + NADH | cytosol | - | WP_008642628.1 | -
Aspartate 1-decarboxylase | L-Aspartate + H+ -> Beta-Alanine + CO2 | cytosol | 4.1.1.15 | WP_011515334.1 or WP_011516498.1 | -
Pantothenate synthase | Beta-Alanine + ATP + (R)-Pantoate -> AMP + H+ + (R)-Pantothenate + Diphosphate | cytosol | 6.3.2.1 | WP_011517345.1 | -
Pantothenate kinase | ATP + (R)-Pantothenate -> D-4'-Phosphopantothenate + ADP + H+ | cytosol | 2.7.1.33 | NDB4MOL1_RS12125 [WP_011514998_1] | -
Phosphopantothenate-cysteine ligase | D-4'-Phosphopantothenate + CTP + L-Cysteine -> N-((R)-4-Phosphopantothenoyl)-L-cysteine + CMP + H+ + Diphosphate | cytosol | 6.3.2.5 | WP_011517440.1 | -
Phosphopantothenoylcysteine decarboxylase | N-((R)-4-Phosphopantothenoyl)-L-cysteine + H+ -> CO2 + Pantetheine 4'-phosphate | cytosol | 4.1.1.36 | WP_011517440.1 | -
Pantetheine-phosphate adenylyltransferase | ATP + H+ + Pantetheine 4'-phosphate -> Dephospho-CoA + Diphosphate | cytosol | 2.7.7.3 | WP_011515175.1 | -
Dephospho-CoA kinase | ATP + Dephospho-CoA -> ADP + CoA + H+ | cytosol | 2.7.1.24 | WP_011517607.1 | -
L-aspartate oxidase | L-Aspartate + Ubiquinone-8 -> H+ + Iminoaspartate + Ubiquinol-8 | cytosol | - | WP_011518794.1 | -
L-aspartate oxidase | L-Aspartate + Fumarate -> H+ + Iminoaspartate + Succinate | cytosol | 1.5.99 | WP_011518794.1 | -
L-aspartate oxidase | L-Aspartate + O2 -> H+ + Hydrogen peroxide + Iminoaspartate | cytosol | 1.4.3.16 | WP_011517424.1 or WP_011518794.1 | -
Biotin synthase (ala-L producing) | L-Cysteine + Dethiobiotin -> L-Alanine + Biotin + 2 H+ | cytosol | - | bioB [WP_008642857_1] | -
Biotin synthase | Dethiobiotin + 2 Sulfur <-> Biotin + Hydrogen sulfide | cytosol | 2.8.1.6 | - | -
Biotin synthase | S-Adenosyl-L-methionine + Dethiobiotin + Sulfur -> Biotin + 5'-Deoxyadenosine + H+ + L-Methionine | cytosol | 2.8.1.6 | bioB [WP_008642857_1] | -
Chorismate pyruvate lyase | Chorismate -> 4-Hydroxybenzoate + Pyruvate | cytosol | 4.1.3.40 | WP_029307163.1 | -
Cyclic pyranopterin monophosphate synthase | GTP + H2O -> Cyclic pyranopterin monophosphate + Diphosphate | cytosol | 4.1.99.18 | WP_011515357.1 and WP_029310027.1 | -
Molybdopterin synthase | Cyclic pyranopterin monophosphate + Cu2+ + 2 MoaD Protein with thiocarboxylate -> 5 H+ + 2 MoaD Protein with carboxylate + Molybdopterin | cytosol | - | WP_011516686.1 and moaD [WP_011516687_1] | -
Molybdopterin synthase sulfurylase | ATP + H+ + MoaD Protein with carboxylate -> MoaD Protein with bound AMP + Diphosphate | cytosol | - | WP_011515144.1 | -
MoaD sulfuration (nadh, assumed) | IscS with bound sulfur + MoaD Protein with bound AMP + NADH -> AMP + IscS sulfur acceptor protein + MoaD Protein with thiocarboxylate + NAD+ | cytosol | - | WP_011515819.1 and moaD [WP_011516687_1] | -
ISC Cysteine desulfuration | L-Cysteine + IscS sulfur acceptor protein -> L-Alanine + IscS with bound sulfur | cytosol | - | WP_011515819.1 | -
ISC [2Fe-2S] regeneration | [2Fe-1S] desulfurated iron-sulfur cluster + IscS with bound sulfur + IscU scaffold protein -> 4 H+ + IscS sulfur acceptor protein + IscU with bound [2Fe-2S] cluster | cytosol | - | iscU [WP_008649297_1] and WP_011515819.1 | -
ISC [2Fe-2S] Synthesis II | FADH2 + 2 Fe2+ + 2 IscS with bound sulfur + IscU with bound [2Fe-2S] cluster -> FAD + 6 H+ + 2 IscS sulfur acceptor protein + IscU with two bound [2Fe-2S] clusters | cytosol | - | iscU [WP_008649297_1] and WP_011515819.1 and cyaY [WP_011517748_1] | -
ISC [4Fe-4S] Reduction | FADH2 + 2 H+ + IscU with two bound [2Fe-2S] clusters -> FAD + IscU with bound [4Fe-4S] cluster | cytosol | - | iscU [WP_008649297_1] | -
ISC [4Fe-4S] Transfer | 4 H+ + IscU with bound [4Fe-4S] cluster -> [4Fe-4S] iron-sulfur cluster + IscU scaffold protein | cytosol | - | iscA [WP_008649296_1] and iscU [WP_008649297_1] | -
Lipoate synthase | [4Fe-4S] iron-sulfur cluster + 2 S-Adenosyl-L-methionine + H+ + NAD+ + Octanoate (protein bound) -> [2Fe-2S] iron-sulfur cluster + 2 5'-Deoxyadenosine + 2 Fe2+ + Lipoate (protein bound) + 2 L-Methionine + NADH | cytosol | - | WP_011514986.1 | -
Biotin synthase | [2Fe-2S] iron-sulfur cluster + S-Adenosyl-L-methionine + Dethiobiotin -> [2Fe-1S] desulfurated iron-sulfur cluster + Biotin + 5'-Deoxyadenosine + H+ + L-Methionine | cytosol | - | bioB [WP_008642857_1] | -
ISC [2Fe-2S] Transfer | 4 H+ + IscU with bound [2Fe-2S] cluster -> [2Fe-2S] iron-sulfur cluster + IscU scaffold protein | cytosol | - | iscA [WP_008649296_1] and iscU [WP_008649297_1] | -
Molybdopterin adenylyltransferase | ATP + H+ + Molybdopterin -> Adenylated molybdopterin + Diphosphate | cytosol | 2.7.7.75 | WP_011517152.1 | -
Bis-molybdenum cofactor synthase | Molybdenum cofactor + Adenylated molybdopterin -> AMP + Bis-molybdenum cofactor + Cu2+ | cytosol | - | WP_011517037.1 | -
Bis-molybdopterin guanine dinucleotide synthase (single GDP) | Bis-molybdenum cofactor + GTP + H+ -> Bis-molybdopterin mono-guanine dinucleotide + Diphosphate | cytosol | - | WP_011515260.1 or WP_011517036.1 or WP_011517327.1 or (WP_011515260.1 and WP_011517036.1) | -
Bis-molybdopterin guanine dinucleotide synthase | Bis-molybdopterin mono-guanine dinucleotide + GTP + H+ -> Bis-molybdopterin guanine dinucleotide + Diphosphate | cytosol | - | WP_011515260.1 or WP_011517036.1 or WP_011517327.1 or (WP_011515260.1 and WP_011517036.1) | -
Molybdenum cofactor synthase | 2 H+ + Molybdate + Adenylated molybdopterin -> AMP + Cu2+ + H2O + Molybdenum cofactor | cytosol | - | WP_011517037.1 | -
3,4-Dihydroxy-2-butanone-4-phosphate synthase | D-Ribulose 5-phosphate -> 3,4-dihydroxy-2-butanone 4-phosphate + Formate + H+ | cytosol | 4.1.99.12 | NDB4MOL1_RS28305 [WP_008648510_1] or WP_011515101.1 or WP_011517266.1 or WP_011519192.1 | -
Riboflavin synthase | 4-(1-D-Ribitylamino)-5-aminouracil + 3,4-dihydroxy-2-butanone 4-phosphate -> 6,7-Dimethyl-8-(1-D-ribityl)lumazine + 2 H2O + Phosphate | cytosol | 2.5.1.78 | WP_011517267.1 | -
Riboflavin synthase | 2 6,7-Dimethyl-8-(1-D-ribityl)lumazine -> 4-(1-D-Ribitylamino)-5-aminouracil + Riboflavin | cytosol | 2.5.1.9 | WP_011517262.1 | -
Riboflavin kinase | ATP + Riboflavin -> ADP + FMN + H+ | cytosol | 2.7.1.26 | WP_011516260.1 or WP_017511836.1 | -
FMN adenylyltransferase | ATP + FMN + H+ -> FAD + Diphosphate | cytosol | 2.7.7.2 | WP_017511836.1 | -
FMN reductase | FMN + H+ + NADH -> Reduced FMN + NAD+ | cytosol | 1.5.1.42 | WP_011516735.1 or WP_011518384.1 or WP_029306532.1 | -
FMN reductase | FMN + H+ + NADPH -> Reduced FMN + NADP+ | cytosol | 1.5.1.39 | WP_011516735.1 or WP_029306532.1 | -
1,4-dihydroxy-2-napthoyl-CoA synthase | H+ + O-Succinylbenzoyl-CoA -> 1,4-dihydroxy-2-napthoyl-CoA + H2O | cytosol | - | - | -
1,4-dihydroxy-2-napthoyl-CoA thioesterase | 1,4-dihydroxy-2-napthoyl-CoA + H2O -> CoA + 1,4-Dihydroxy-2-naphthoate + H+ | cytosol | - | ybgC [WP_008642267_1] | -
Erythrose 4-phosphate dehydrogenase | D-Erythrose 4-phosphate + H2O + NAD+ <-> 4-Phospho-D-erythronate + 2 H+ + NADH | cytosol | 1.2.1.72 | gap [WP_008648578_1] | -
Erythronate 4-phosphate (4per) dehydrogenase | 4-Phospho-D-erythronate + NAD+ <-> H+ + NADH + 2-Oxo-3-hydroxy-4-phosphobutanoate | cytosol | 1.1.1.290 | - | -
GDP diphosphokinase | ATP + GDP -> AMP + H+ + Guanosine 3',5'-bis(diphosphate) | cytosol | 2.7.6.5 | WP_011515943.1 or WP_029308276.1 | -
Guanosine-3',5'-bis(diphosphate) 3'-diphosphatase | H2O + Guanosine 3',5'-bis(diphosphate) -> GDP + Diphosphate | cytosol | 3.1.7.2 | WP_029308276.1 | -
GTP cyclohydrolase I | GTP + H2O -> 2-Amino-4-hydroxy-6-(erythro-1,2,3-trihydroxypropyl)dihydropteridine triphosphate + Formate + H+ | cytosol | 3.5.4.16 | folE2 [WP_008649847_1] or WP_011518498.1 | -
Dihydroneopterin triphosphate pyrophosphatase | 2-Amino-4-hydroxy-6-(erythro-1,2,3-trihydroxypropyl)dihydropteridine triphosphate + H2O -> Dihydroneopterin monophosphate + H+ + Diphosphate | cytosol | 3.6.1.67 | nudB [WP_008645954_1] or WP_011515644.1 or WP_011516756.1 or WP_011517601.1 or WP_011517610.1 or WP_029308637.1 or WP_029309749.1 | -
Dihydroneopterin monophosphate dephosphorylase | Dihydroneopterin monophosphate + H2O -> Dihydroneopterin + Phosphate | cytosol | 3.6.1.- | WP_011516756.1 or WP_011517601.1 or WP_029308637.1 or WP_029309749.1 | -
Dihydroneopterin aldolase reversible | Dihydroneopterin <-> 6-hydroxymethyl dihydropterin + Glycolaldehyde | cytosol | 4.1.2.25 | - | -
6-hydroxymethyl-dihydropterin pyrophosphokinase | 6-hydroxymethyl dihydropterin + ATP -> 6-hydroxymethyl-dihydropterin pyrophosphate + AMP + H+ | cytosol | 2.7.6.3 | WP_011517461.1 | -
GTP cyclohydrolase II (25drapp) | GTP + 3 H2O -> 2,5-Diamino-6-(ribosylamino)-4-(3H)-pyrimidinone 5'-phosphate + Formate + 2 H+ + Diphosphate | cytosol | 3.5.4.25 | WP_011515101.1 or WP_011517266.1 | -
Diaminohydroxyphosphoribosylaminopryrimidine deaminase (25drapp) | 2,5-Diamino-6-(ribosylamino)-4-(3H)-pyrimidinone 5'-phosphate + H+ + H2O -> 5-Amino-6-(5'-phosphoribosylamino)uracil + Ammonium | cytosol | 3.5.4.26 | WP_011517261.1 | -
5-amino-6-(5-phosphoribosylamino)uracil reductase | 5-Amino-6-(5'-phosphoribosylamino)uracil + H+ + NADPH -> 5-Amino-6-(5'-phosphoribitylamino)uracil + NADP+ | cytosol | 1.1.1.193 | WP_011517261.1 | -
Pyrimidine phosphatase | 5-Amino-6-(5'-phosphoribitylamino)uracil + H2O -> 4-(1-D-Ribitylamino)-5-aminouracil + Phosphate | cytosol | 3.1.3.- | WP_011515024.1 | -
GTP diphosphokinase | ATP + GTP -> AMP + Guanosine 3'-diphosphate 5'-triphosphate + H+ | cytosol | 2.7.6.5 | WP_011515943.1 | -
Guanosine 3'-diphosphate 5'-triphosphate 3'-diphosphatase | Guanosine 3'-diphosphate 5'-triphosphate + H2O -> GTP + Diphosphate | cytosol | 3.1.7.2 | WP_029308276.1 | -
Guanosine-5'-triphosphate,3'-diphosphate diphosphatase | Guanosine 3'-diphosphate 5'-triphosphate + H2O -> H+ + Phosphate + Guanosine 3',5'-bis(diphosphate) | cytosol | 3.6.1.40 | WP_011516887.1 | -
Hydroxymethylpyrimidine kinase (ATP) | 4-Amino-5-hydroxymethyl-2-methylpyrimidine + ATP -> 4-Amino-2-methyl-5-phosphomethylpyrimidine + ADP + H+ | cytosol | 2.7.1.49 | WP_011515079.1 or WP_011518609.1 | -
Isochorismate synthase | Chorismate <-> Isochorismate | cytosol | 5.4.4.2 | - | -
Isochorismatase | H2O + Isochorismate -> 2,3-Dihydro-2,3-dihydroxybenzoate + Pyruvate | cytosol | 3.3.2.1 | - | -
2,3-dihydro-2,3-dihydroxybenzoate dehydrogenase | 2,3-Dihydro-2,3-dihydroxybenzoate + NAD+ <-> 2,3-Dihydroxybenzoate + H+ + NADH | cytosol | 1.3.1.28 | NDB4MOL1_RS07605 [WP_008649271_1] or WP_011520008.1 | -
2,3-dihydroxybenzoate adenylate synthase | 2,3-Dihydroxybenzoate + ATP + H+ -> (2,3-Dihydroxybenzoyl)adenylate + Diphosphate | cytosol | 2.7.7.58 | WP_011518293.1 | -
Enterochelin synthase | 3 (2,3-Dihydroxybenzoyl)adenylate + 3 L-seryl-AMP -> 6 AMP + Enterochelin + 9 H+ | cytosol | - | - | -
2,3-dihydroxybenzoate adenylate synthase | 2,3-Dihydroxybenzoate + ATP -> (2,3-Dihydroxybenzoyl)adenylate + Diphosphate | cytosol | 2.7.7.58 | WP_011518293.1 | -
Lipoyl(octanoyl) transferase | H+ + Octanoyl-ACP (n-C8:0ACP) -> Acyl carrier protein + Octanoate (protein bound) | cytosol | - | WP_029306791.1 | -
3-methyl-2-oxobutanoate hydroxymethyltransferase | 3-Methyl-2-oxobutanoate + H2O + 5,10-Methylenetetrahydrofolate -> 2-Dehydropantoate + 5,6,7,8-Tetrahydrofolate | cytosol | 2.1.2.11 | WP_011517463.1 | -
2-dehydropantoate 2-reductase | 2-Dehydropantoate + H+ + NADPH -> NADP+ + (R)-Pantoate | cytosol | 1.1.1.169 | WP_011518840.1 | -
NAD diphosphatase | H2O + NAD+ -> AMP + 2 H+ + NMN | cytosol | 3.6.1.9 | NDB4MOL1_RS08565 [WP_008652183_1] or WP_011516179.1 | -
Nicotinamide-nucleotide adenylyltransferase | ATP + H+ + NMN -> NAD+ + Diphosphate | cytosol | 2.7.7.18 | WP_011515622.1 or WP_011519510.1 | -
NAD kinase | ATP + NAD+ -> ADP + H+ + NADP+ | cytosol | 2.7.1.23 | NDB4MOL1_RS07425 [WP_008649331_1] | -
NAD nucleosidase | H2O + NAD+ -> ADPribose + H+ + Nicotinamide | cytosol | 3.5.1.- | - | -
Nicotinamidase | H2O + Nicotinamide -> Nicotinate + Ammonium | cytosol | 3.5.1.19 | WP_011516581.1 or WP_011516652.1 or WP_011520063.1 | -
Nicotinic acid mononucleotide pyrophosphorylase | ATP + H2O + Nicotinate + 5-Phospho-alpha-D-ribose 1-diphosphate -> ADP + Nicotinate D-ribonucleotide + Phosphate + Diphosphate | cytosol | 6.3.4.21 | WP_029307390.1 | -
Pyridoxal kinase | ATP + Pyridoxal -> ADP + H+ + Pyridoxal 5'-phosphate | cytosol | 2.7.1.35 | WP_011518609.1 | -
Pyridoxine kinase | ATP + Pyridoxine -> ADP + H+ + Pyridoxine 5'-phosphate | cytosol | 2.7.1.35 | WP_011518609.1 | -
Ribosylnicotinamide kinase | ATP + N Ribosylnicotinamide C11H15N2O5 -> ADP + H+ + NMN | cytosol | 2.7.1.22 | WP_011516573.1 | -
(L-seryl)adenylate synthase | ATP + H+ + L-Serine <-> Diphosphate + L-seryl-AMP | cytosol | - | - | -

Genes: NDB4MOL1_RS01070, WP_080710401.1, WP_011516558.1, WP_049799786.1, WP_029307301.1, WP_011515248.1, WP_011518361.1, WP_029308091.1, WP_008642628.1, WP_011517261.1, WP_011515334.1, WP_011516498.1, WP_011518794.1, WP_011517424.1, WP_011517037.1, WP_011515260.1, WP_011517036.1, WP_011517327.1, bioB, WP_011515178.1, WP_029307163.1, WP_011515357.1, WP_029310027.1, WP_011515623.1, hemW, WP_011517904.1, NDB4MOL1_RS28305, WP_011515101.1, WP_011517266.1, WP_011519192.1, NDB4MOL1_RS07605, WP_011520008.1, WP_011518293.1, WP_011517149.1, WP_011519508.1, WP_011517053.1, ybgC, WP_011516894.1, WP_085960490.1, rpsA, WP_011517422.1, WP_011516756.1, WP_011517601.1, WP_029308637.1, WP_029309749.1, nudB, WP_011515644.1, WP_011517610.1, WP_011517607.1, WP_011518840.1, WP_011516191.1, WP_011517195.1, gap, WP_011519214.1, WP_011515801.1, WP_017511836.1, WP_011516735.1, WP_011518384.1, WP_029306532.1, WP_011515524.1, WP_011515943.1, WP_029308276.1, WP_029308601.1, WP_011516848.1, WP_011516672.1, WP_011517970.1, WP_011515141.1, folE2, WP_011518498.1, WP_011516887.1, WP_011517480.1, WP_011515160.1, WP_011517322.1, WP_011515079.1, WP_011518609.1, WP_011517461.1, iscU, WP_011515819.1, cyaY, iscA, WP_029306791.1, WP_011514986.1, WP_011516819.1, WP_011518109.1, WP_011516680.1, ispD, moaD, WP_011517463.1, WP_011517152.1, WP_011516686.1, WP_011515144.1, NDB4MOL1_RS08565, WP_011516179.1, NDB4MOL1_RS07425, WP_029307390.1, WP_011515622.1, WP_011519510.1, WP_011516581.1, WP_011516652.1, WP_011520063.1, WP_011517425.1, WP_049799754.1, serC, WP_011517686.1, WP_029309737.1, WP_011515251.1, WP_011517345.1, WP_011517218.1, WP_011517169.1, WP_011515312.1, WP_011517010.1, WP_011515024.1, NDB4MOL1_RS12125, WP_008642991.1, WP_011517440.1, WP_011517505.1, WP_029308603.1, WP_011515175.1, WP_011517426.1, WP_011516260.1, WP_011517267.1, WP_011517262.1, WP_011516573.1, WP_011519215.1, WP_011517380.1, NDB4MOL1_RS12590, WP_011517550.1, WP_011515077.1, WP_011516189.1, WP_011517321.1, WP_011517652.1, hemE

Subsystem: Cofactor and Prosthetic Group Biosynthesis